One subsystem of phaeogem Ectocarpus sp2 MALE, a genome-scale metabolic model of Ectocarpus: 3 reactions and 8 genes.

1. (S)-Hydroxydecanoyl-CoA:NAD+ oxidoreductase
   (S)-3-hydroxydecanoyl-CoA + NAD+ -> 3-oxodecanoyl-CoA + NADH + H+  (cytosol)
   Genes: (Ecto_sp2_M_contig2694_7441_1) or (Ecto_sp2_M_contig2087_5766_1)

2. Octanoyl-CoA:acetyl-CoA C-acyltransferase
   3-oxodecanoyl-CoA + CoA -> octanoyl-CoA + acetyl-CoA  (cytosol)
   Genes: Ecto_sp2_M_contig2928_7946_1

3. fatty-acid--CoA ligase (decanoate), peroxisomal
   decanoate + ATP + CoA -> decanoyl-CoA + AMP + diphosphate  (cytosol)
   Genes: (Ecto_sp2_M_contig22805_6372_1) or (Ecto_sp2_M_contig648_13384_1) or (Ecto_sp2_M_contig4811_11108_1) or (Ecto_sp2_M_contig6109_12913_1) or (Ecto_sp2_M_contig29_7881_1)

Genes: Ecto_sp2_M_contig2694_7441_1, Ecto_sp2_M_contig2087_5766_1, Ecto_sp2_M_contig22805_6372_1, Ecto_sp2_M_contig648_13384_1, Ecto_sp2_M_contig4811_11108_1, Ecto_sp2_M_contig6109_12913_1, Ecto_sp2_M_contig29_7881_1, Ecto_sp2_M_contig2928_7946_1

Subsystem: fatty acid salvage